Phenylobacterium-zucineum (paromita98/RECONSTRUCTION-OF-GENOME-SCALE-METABOLIC-MODEL): flavin biosynthesis III (fungi)
Organism: Phenylobacterium zucineum
9 reactions and 2 genes.

1. GTP 7,8-8,9-dihydrolase (diphosphate-forming) (rxn00300_c0), EC 3.5.4.25
   3 H2O + GTP -> 3 H+ + Formate + PPi + 2,5-Diamino-6-(5'-phosphoribosylamino)-4-pyrimidineone  (cytosol)
   Genes: NC_011144_1_3736360_3735278

2. 2,5-Diamino-6-hydroxy-4-(5-phosphoribosylamino)-pyrimidine 2-aminohydrolase (rxn02475_c0), EC 3.5.4.26
   H+ + H2O + 2,5-Diamino-6-(5'-phosphoribosylamino)-4-pyrimidineone -> NH3 + 5-Amino-6--5-phosphoribosylaminouracil  (cytosol)

3. D-ribulose 5-phosphate formate-lyase (L-3,4-dihydroxybutan-2-one 4-phosphate-forming) (rxn05040_c0), EC 4.1.99.12
   D-Ribulose5-phosphate -> H+ + Formate + 3-4-dihydroxy-2-butanone4-phosphate  (cytosol)
   Genes: NC_011144_1_3736354_3735269

4. 5-amino-6-(D-ribitylamino)uracil butanedionetransferase (rxn03080_c0), EC 2.5.1.78
   4--1-D-Ribitylamino-5-aminouracil + 3-4-dihydroxy-2-butanone4-phosphate <-> H+ + 2 H2O + 6-7-Dimethyl-8--1-D-ribityllumazine + Phosphate  (cytosol)

5. 6,7-Dimethyl-8-(1-D-ribityl)lumazine:6,7-dimethyl-8-(1-D-ribityl)lumazine 2,3-butanediyltransferase (rxn00048_c0), EC 2.5.1.9
   H+ + 2 6-7-Dimethyl-8--1-D-ribityllumazine -> Riboflavin + 4--1-D-Ribitylamino-5-aminouracil  (cytosol)

6. ATP:riboflavin 5'-phosphotransferase (rxn00392_c0), EC 2.7.1.26
   Riboflavin + ATP -> H+ + ADP + FMN  (cytosol)

7. ATP:FMN adenylyltransferase (rxn00122_c0), EC 2.7.7.2
   ATP + FMN <-> PPi + FAD  (cytosol)

8. 2,5-diamino-6-ribitylamino-4(3H)-pyrimidinone 5'-phosphate deaminase (rxn10506_c0), EC 3.5.4.26
   H+ + H2O + 2,5-diamino-6-ribitylamino-4(3H)-pyrimidinone 5'-phosphate -> NH3 + 5-Amino-6--5-phosphoribitylaminouracil  (cytosol)

9. pyrimidine phosphatase (rxn05039_c0), EC 3.1.3.104
   H2O + 5-Amino-6--5-phosphoribitylaminouracil -> 4--1-D-Ribitylamino-5-aminouracil + Phosphate  (cytosol)